One subsystem of 230a_03182016 (cdanielmachado/kefir_paper), a genome-scale metabolic model of an organism or community that the file does not name: 8 reactions and 7 genes.
The model file names no subsystems; reactions are grouped by the subsystem or pathway that their identifiers have in BiGG, VMH, KEGG or MetaCyc, so a group may be only a fragment of its pathway.

reaction | equation | compartment | EC | gene rule | PMID
Alanyl aminopeptidase (cys-gly) | Cys Gly + H2O -> L-Cysteine + Glycine | cytosol | 3.4.11.1, 3.4.11.2, 3.4.11.23, 3.4.13.-, 3.4.13.18 | PROKKA_00082 or PROKKA_01166 or PROKKA_01572 | -
Cysteine Desulfhydrase | L-Cysteine + H2O -> Hydrogen sulfide + Ammonium + Pyruvate | cytosol | 4.4.1.1, 4.4.1.28, 4.4.1.8 | PROKKA_01420 | -
Cysteine synthase | O-Acetyl-L-serine + Hydrogen sulfide -> Acetate + L-Cysteine + H+ | cytosol | 2.5.1.47, 2.5.1.65 | PROKKA_01419 | -
Serine O-acetyltransferase | Acetyl-CoA + L-Serine <-> O-Acetyl-L-serine + Coenzyme A | cytosol | 2.3.1.30 | PROKKA_01421 | -
O-acetyl-L-serine sulfhydrylase | O-Acetyl-L-serine + Thiosulfate -> Acetate + S-Sulfo-L-cysteine | cytosol | 2.5.1.47 | PROKKA_00531 | -
S-sulfo-L-cysteine sulfite lyase | 2 Reduced glutathione + S-Sulfo-L-cysteine -> L-Cysteine + Oxidized glutathione + H+ + Sulfite | cytosol | - | - | -
Sulfite reductase (NADPH2) | 5 H+ + 3 Nicotinamide adenine dinucleotide phosphate - reduced + Sulfite -> 3 H2O + Hydrogen sulfide + 3 Nicotinamide adenine dinucleotide phosphate | cytosol | 1.8.1.2 | - | -
Phosphoadenylyl-sulfate reductase (thioredoxin) | 3'-Phosphoadenylyl sulfate + Reduced thioredoxin -> 2 H+ + Adenosine 3',5'-bisphosphate + Sulfite + Oxidized thioredoxin | cytosol | 1.8.4.8 | - | -

Subsystem: Cysteine Metabolism